Glycerolipid metabolism - Vibrio coralliilyticus OCN014
KEGG pathway vct00561
Organism: Vibrio coralliilyticus OCN014 (Prokaryotes > Bacteria > other Gammaproteobacteria > Vibrio)
Genes are placed on KEGG's reference pathway by orthology. The organism may not use every step.
Only part of this genome's gene assignments is listed here.
Class: Metabolism > Lipid metabolism

[Reactions]
* Glycerol => sn-Glycerol 3-phosphate. ATP + Glycerol <=> ADP + sn-Glycerol 3-phosphate (R00847, EC 2.7.1.30). Catalysed by glycerol kinase: glpK (JV59_19465).
* 1,2-Diacyl-sn-glycerol => Phosphatidate. ATP + 1,2-Diacyl-sn-glycerol <=> ADP + Phosphatidate (R02240, EC 2.7.1.107). Catalysed by diacylglycerol kinase (ATP): JV59_40165.
* Digalactosyl-diacylglycerol => 1,2-Diacyl-3-beta-D-galactosyl-sn-glycerol. Digalactosyl-diacylglycerol + H2O <=> 1,2-Diacyl-3-beta-D-galactosyl-sn-glycerol + D-Galactose (R04470, EC 3.2.1.22). Catalysed by alpha-galactosidase: JV59_25430.
